A KEGG organism pathway
Organism: Rhodovulum sp. MB263 (Prokaryotes > Bacteria > Alphaproteobacteria > Rhodovulum) (part 7 of 8)
Projected from a reference pathway through KEGG orthologs, so not all of it need apply to this organism.

Further reactions
  D-Fructose 1-phosphate <=> Glycerone phosphate. D-Fructose 1-phosphate <=> Glycerone phosphate + D-Glyceraldehyde (R02568, EC 4.1.2.13). Catalysed by fructose-bisphosphate aldolase, class II: B5V46_06420.
  D-Mannose <=> D-Mannose 6-phosphate. Protein N(pi)-phospho-L-histidine + D-Mannose <=> Protein histidine + D-Mannose 6-phosphate (R02630, EC 2.7.1.191). Catalysed by mannose PTS system EIIA component: B5V46_16365.
  alpha-D-Glucose <=> beta-D-Glucose (R01602, EC 5.1.3.3). Catalysed by aldose 1-epimerase: B5V46_06880.
  beta-D-Glucose <=> beta-D-Glucose 6-phosphate. ATP + beta-D-Glucose <=> ADP + beta-D-Glucose 6-phosphate (R01600, EC 2.7.1.2). Catalysed by glucokinase: B5V46_08955.
  alpha-D-Glucose <=> Dextrin. Dextrin + H2O <=> D-Glucose + Dextrin (R01791, EC 3.2.1.3). Catalysed by glucoamylase: B5V46_10865.
  CTP <=> CMP. CTP + H2O <=> CMP + Diphosphate (R00515, EC 3.6.1.9, 3.6.1.-). Catalysed by nucleoside triphosphate diphosphatase: B5V46_11485; nucleoside triphosphate pyrophosphatase: B5V46_00390, B5V46_17935.
  CMP <=> Cytidine. CMP + H2O <=> Cytidine + Orthophosphate (R00511, EC 3.1.3.5). Catalysed by 5'/3'-nucleotidase: B5V46_06125; 5'-nucleotidase / UDP-sugar diphosphatase: B5V46_10725.
  Cytidine <=> Uridine. Cytidine + H2O <=> Uridine + Ammonia (R01878, EC 3.5.4.5). Catalysed by cytidine deaminase: B5V46_12595.
  Uracil <=> Cytosine. Cytosine + H2O <=> Uracil + Ammonia (R00974, EC 3.5.4.1). Catalysed by cytosine/creatinine deaminase: B5V46_14405.
  CDP <=> CMP. ATP + CMP <=> ADP + CDP (R00512, EC 2.7.4.25). Catalysed by CMP/dCMP kinase: B5V46_13395.
  dCTP <=> dUTP. dCTP + H2O <=> dUTP + Ammonia (R02325, EC 3.5.4.13). Catalysed by dCTP deaminase: B5V46_06610.
  dUDP <=> dUMP. ATP + dUMP <=> ADP + dUDP (R02098, EC 2.7.4.9). Catalysed by dTMP kinase: B5V46_12280.
  dUTP <=> UTP. UTP + Formate <=> dUTP + CO2 + H2O (R11635, EC 1.1.98.6). Catalysed by ribonucleoside-triphosphate reductase (formate): B5V46_05125.
  CTP <=> dCTP. CTP + Formate <=> dCTP + CO2 + H2O (R11636, EC 1.1.98.6). Catalysed by ribonucleoside-triphosphate reductase (formate): B5V46_05125.
  L-Lysine <=> (3S)-3,6-Diaminohexanoate (R00461, EC 5.4.3.2). Catalysed by lysine 2,3-aminomutase: B5V46_08005.
  (S)-5-Amino-3-oxohexanoic acid <=> L-3-Aminobutyryl-CoA. (S)-5-Amino-3-oxohexanoic acid + Acetyl-CoA <=> L-3-Aminobutyryl-CoA + Acetoacetate (R10564, EC 2.3.1.247). Catalysed by 3-keto-5-aminohexanoate cleavage enzyme: B5V46_13505.
  Glutaconyl-1-CoA <=> Crotonoyl-CoA. Glutaconyl-1-CoA <=> Crotonoyl-CoA + CO2 (R03028, EC 1.3.8.6, 7.2.4.5). Catalysed by carboxybiotin decarboxylase: B5V46_07275.
  D-Lysine <=> 6-Amino-2-oxohexanoate. D-Lysine + 2-Oxo acid <=> 6-Amino-2-oxohexanoate + D-Amino acid (R02851, EC 2.6.1.21). Catalysed by D-alanine transaminase: B5V46_11915.
  L-Serine <=> Dehydroalanine. L-Serine <=> Dehydroalanine + H2O (R00590, EC 4.3.1.17). Catalysed by L-serine dehydratase: B5V46_14205.
  L-Serine <=> 5,10-Methylenetetrahydromethanopterin. L-Serine + 5,6,7,8-Tetrahydromethanopterin <=> 5,10-Methylenetetrahydromethanopterin + Glycine + H2O (R09099, EC 2.1.2.1). Catalysed by glycine hydroxymethyltransferase: glyA.
  N-Acetyl-D-glucosamine <=> N-Acetyl-alpha-D-glucosamine 1-phosphate. N-Acetyl-D-glucosamine + ATP <=> N-Acetyl-alpha-D-glucosamine 1-phosphate + ADP (R08968, EC 2.7.1.162, 2.7.1.-). Catalysed by N-acetylmuramate 1-kinase: B5V46_00300.
  Chitobiose <=> N-Acetyl-D-glucosamine. Chitobiose + H2O <=> 2 N-Acetyl-D-glucosamine (R00022, EC 3.2.1.52). Catalysed by beta-N-acetylhexosaminidase: B5V46_10385.
  Uroporphyrinogen I <=> Coproporphyrinogen I. Uroporphyrinogen I <=> Coproporphyrinogen I + 4 CO2 (R04972, EC 4.1.1.37). Catalysed by uroporphyrinogen decarboxylase: B5V46_02810.
  Protoporphyrin <=> Magnesium protoporphyrin. ATP + Protoporphyrin + Magnesium cation + H2O <=> ADP + Orthophosphate + Magnesium protoporphyrin + 2 H+ (R03877, EC 6.6.1.1). Catalysed by magnesium chelatase subunit H: B5V46_02465; magnesium chelatase subunit D: B5V46_02525; magnesium chelatase subunit I: B5V46_02530.
  Magnesium protoporphyrin <=> Magnesium protoporphyrin monomethyl ester. S-Adenosyl-L-methionine + Magnesium protoporphyrin <=> S-Adenosyl-L-homocysteine + Magnesium protoporphyrin monomethyl ester (R04237, EC 2.1.1.11). Catalysed by magnesium-protoporphyrin O-methyltransferase: B5V46_02475.
  Links NADPH + Magnesium protoporphyrin monomethyl ester and NADP+ + Divinylprotochlorophyllide. Magnesium protoporphyrin monomethyl ester + 3 NADPH + 3 H+ + 3 Oxygen <=> Divinylprotochlorophyllide + 3 NADP+ + 5 H2O (R10068, EC 1.14.13.81). Catalysed by magnesium-protoporphyrin IX monomethyl ester (oxidative) cyclase: B5V46_02505.
  Divinylprotochlorophyllide <=> Protochlorophyllide. Divinylprotochlorophyllide + 2 H+ <=> Protochlorophyllide (R06271). Catalysed by divinyl protochlorophyllide a 8-vinyl-reductase: B5V46_05150.
  Chlorophyllide <=> Chlorophyll a. Chlorophyllide + Phytyl diphosphate <=> Chlorophyll a + Diphosphate (R06284, EC 2.5.1.62). Catalysed by chlorophyll/bacteriochlorophyll a synthase: B5V46_02435.
  Protochlorophyllide <=> Chlorophyllide. Chlorophyllide + Oxidized ferredoxin + 2 ADP + 2 Orthophosphate <=> Protochlorophyllide + Reduced ferredoxin + 2 ATP + 2 H2O (R06282, EC 1.3.7.7). Catalysed by light-independent protochlorophyllide reductase subunit L: B5V46_02470; light-independent protochlorophyllide reductase subunit N: B5V46_02455; light-independent protochlorophyllide reductase subunit B: B5V46_02460.
  Divinylprotochlorophyllide <=> Protochlorophyllide. Divinylprotochlorophyllide + NADPH + H+ <=> Protochlorophyllide + NADP+ (R06896, EC 1.3.1.75). Catalysed by divinyl chlorophyllide a 8-vinyl-reductase: B5V46_08255.
  Heme O <=> Heme A. Heme O + H2O + 2 Acceptor <=> Heme A + 2 Reduced acceptor (R07412, EC 1.17.99.9). Catalysed by heme a synthase: B5V46_07025.
  Hydroxyproline <=> L-1-Pyrroline-3-hydroxy-5-carboxylate. Hydroxyproline + NAD+ <=> L-1-Pyrroline-3-hydroxy-5-carboxylate + NADH + H+ (R03291, EC 1.5.1.2). Catalysed by pyrroline-5-carboxylate reductase: B5V46_05945.
  Hydroxyproline <=> L-1-Pyrroline-3-hydroxy-5-carboxylate. Hydroxyproline + NADP+ <=> L-1-Pyrroline-3-hydroxy-5-carboxylate + NADPH + H+ (R03293, EC 1.5.1.2). Catalysed by pyrroline-5-carboxylate reductase: B5V46_05945.
  alpha-D-Ribose 1-phosphate <=> D-Ribose 5-phosphate (R01057, EC 5.4.2.2, 5.4.2.7). Catalysed by phosphoglucomutase: B5V46_14525; phosphopentomutase: B5V46_12585.
  UMP <=> UTP. UTP + H2O <=> UMP + Diphosphate (R00662, EC 3.6.1.9, 3.6.1.-). Catalysed by nucleoside triphosphate diphosphatase: B5V46_11485; nucleoside triphosphate pyrophosphatase: B5V46_00390, B5V46_17935.
  UMP <=> Uridine. UMP + H2O <=> Uridine + Orthophosphate (R00963, EC 3.1.3.5). Catalysed by 5'/3'-nucleotidase: B5V46_06125; 5'-nucleotidase / UDP-sugar diphosphatase: B5V46_10725.
  UMP <=> Uracil. UMP + Diphosphate <=> Uracil + 5-Phospho-alpha-D-ribose 1-diphosphate (R00966, EC 2.4.2.9). Catalysed by uracil phosphoribosyltransferase: B5V46_12575.
  Riboflavin <=> FMN. FMN + H2O <=> Riboflavin + Orthophosphate (R00548, EC 3.1.3.102). Catalysed by FMN hydrolase / 5-amino-6-(5-phospho-D-ribitylamino)uracil phosphatase: B5V46_08130.
  Thiamin diphosphate <=> Thiamin triphosphate. Thiamin diphosphate + ADP <=> Thiamin triphosphate + AMP (R11319, EC 2.7.4.3). Catalysed by adenylate kinase: B5V46_16135.
  Inositol 1-phosphate <=> myo-Inositol. Inositol 1-phosphate + H2O <=> myo-Inositol + Orthophosphate (R01185, EC 3.1.3.25). Catalysed by myo-inositol-1(or 4)-monophosphatase: B5V46_01900, B5V46_10225.
  Menaquinone <=> Menaquinol. Menaquinone + H+ + NADH <=> Menaquinol + NAD+ (R02964, EC 1.6.5.2). Catalysed by NAD(P)H dehydrogenase (quinone): B5V46_13075.
  2-Polyprenyl-6-methoxyphenol <=> 2-Polyprenyl-6-methoxy-1,4-benzoquinone. 2-Polyprenyl-6-methoxyphenol + Oxygen <=> 2-Polyprenyl-6-methoxy-1,4-benzoquinone + H2O (R08773, EC 1.14.13.-). Catalysed by 2-octaprenyl-6-methoxyphenol hydroxylase: B5V46_02555, B5V46_13750.
  2-Polyprenyl-6-methoxy-1,4-benzoquinone <=> 2-Polyprenyl-3-methyl-6-methoxy-1,4-benzoquinone. 2-Polyprenyl-6-methoxy-1,4-benzoquinone + S-Adenosyl-L-methionine <=> 2-Polyprenyl-3-methyl-6-methoxy-1,4-benzoquinone + S-Adenosyl-L-homocysteine (R08774). Catalysed by demethylmenaquinone methyltransferase / 2-methoxy-6-polyprenyl-1,4-benzoquinol methylase: B5V46_16605.
  Links Ubiquinol and Ubiquinone. 2 Ubiquinol + Oxygen + 4 H+ <=> 2 Ubiquinone + 2 H2O + 4 H+ (R11325, EC 7.1.1.7). Catalysed by cytochrome bd ubiquinol oxidase subunit I: B5V46_15340; cytochrome bd ubiquinol oxidase subunit II: B5V46_15345.
  meso-2,6-Diaminoheptanedioate <=> UDP-N-acetylmuramoyl-L-alanyl-gamma-D-glutamyl-meso-2,6-diaminopimelate. ATP + UDP-N-acetylmuramoyl-L-alanyl-D-glutamate + meso-2,6-Diaminoheptanedioate <=> ADP + Orthophosphate + UDP-N-acetylmuramoyl-L-alanyl-gamma-D-glutamyl-meso-2,6-diaminopimelate (R02788, EC 6.3.2.13). Catalysed by UDP-N-acetylmuramoyl-L-alanyl-D-glutamate--2,6-diaminopimelate ligase: B5V46_12735.
  UDP-N-acetylmuramoyl-L-alanyl-gamma-D-glutamyl-meso-2,6-diaminopimelate <=> UDP-N-acetylmuramoyl-L-alanyl-D-glutamyl-6-carboxy-L-lysyl-D-alanyl-D-alanine. ATP + UDP-N-acetylmuramoyl-L-alanyl-gamma-D-glutamyl-meso-2,6-diaminopimelate + D-Alanyl-D-alanine <=> ADP + Orthophosphate + UDP-N-acetylmuramoyl-L-alanyl-D-glutamyl-6-carboxy-L-lysyl-D-alanyl-D-alanine (R04617, EC 6.3.2.10). Catalysed by UDP-N-acetylmuramoyl-tripeptide--D-alanyl-D-alanine ligase: B5V46_12730.
  UDP-N-acetylmuramoyl-L-alanyl-D-glutamyl-6-carboxy-L-lysyl-D-alanyl-D-alanine <=> Undecaprenyl-diphospho-N-acetylmuramoyl-L-alanyl-D-glutamyl-meso-2,6-diaminopimeloyl-D-alanyl-D-alanine. UDP-N-acetylmuramoyl-L-alanyl-D-glutamyl-6-carboxy-L-lysyl-D-alanyl-D-alanine + di-trans,poly-cis-Undecaprenyl phosphate <=> UMP + Undecaprenyl-diphospho-N-acetylmuramoyl-L-alanyl-D-glutamyl-meso-2,6-diaminopimeloyl-D-alanyl-D-alanine (R05630, EC 2.7.8.13). Catalysed by phospho-N-acetylmuramoyl-pentapeptide-transferase: B5V46_12725.
  Undecaprenyl-diphospho-N-acetylmuramoyl-L-alanyl-D-glutamyl-meso-2,6-diaminopimeloyl-D-alanyl-D-alanine <=> Undecaprenyl-diphospho-N-acetylmuramoyl-(N-acetylglucosamine)-L-alanyl-D-glutamyl-meso-2,6-diaminopimeloyl-D-alanyl-D-alanine. Undecaprenyl-diphospho-N-acetylmuramoyl-L-alanyl-D-glutamyl-meso-2,6-diaminopimeloyl-D-alanyl-D-alanine + UDP-N-acetyl-alpha-D-glucosamine <=> Undecaprenyl-diphospho-N-acetylmuramoyl-(N-acetylglucosamine)-L-alanyl-D-glutamyl-meso-2,6-diaminopimeloyl-D-alanyl-D-alanine + UDP (R05032, EC 2.4.1.227). Catalysed by UDP-N-acetylglucosamine--N-acetylmuramyl-(pentapeptide) pyrophosphoryl-undecaprenol N-acetylglucosamine transferase: B5V46_05725.
  UDP-glucose <=> D-Glucose 1-phosphate. UDP-glucose + H2O <=> UMP + D-Glucose 1-phosphate (R00287, EC 3.6.1.9). Catalysed by nucleoside triphosphate diphosphatase: B5V46_11485.
  Sucrose <=> D-Glucose + D-Fructose. Sucrose + H2O <=> D-Fructose + D-Glucose (R00801, EC 3.2.1.20). Catalysed by alpha-glucosidase: B5V46_08980.
  Sucrose <=> D-Glucose 1-phosphate. Sucrose + Orthophosphate <=> D-Fructose + D-Glucose 1-phosphate (R00803, EC 2.4.1.7). Catalysed by sucrose phosphorylase: B5V46_15315.
  Cellobiose <=> D-Glucose. Cellobiose + H2O <=> 2 D-Glucose (R00306, EC 3.2.1.21). Catalysed by beta-glucosidase: B5V46_10855; beta-glucosidase: B5V46_08960.
  Cellodextrin <=> Cellobiose. Cellodextrin + (n-2) H2O <=> (n-2) D-Glucose + Cellobiose (R02887, EC 3.2.1.21). Catalysed by beta-glucosidase: B5V46_10855; beta-glucosidase: B5V46_08960.
  beta-D-Glucoside <=> D-Glucose. beta-D-Glucoside + H2O <=> D-Glucose + ROH (R03527, EC 3.2.1.21). Catalysed by beta-glucosidase: B5V46_10855; beta-glucosidase: B5V46_08960.
  D-Glucuronolactone <=> D-Glucarate. D-Glucuronolactone + NAD+ + 2 H2O <=> D-Glucarate + NADH + H+ (R02957, EC 1.2.1.3). Catalysed by aldehyde dehydrogenase (NAD+): B5V46_13900, B5V46_13955.
  3-Dehydro-L-gulonate <=> 3-Dehydro-L-gulonate 6-phosphate. 3-Dehydro-L-gulonate + ATP <=> 3-Dehydro-L-gulonate 6-phosphate + ADP (R07127, EC 2.7.1.53). Catalysed by L-xylulokinase: B5V46_15475.
  L-Xylulose <=> L-Xylulose 5-phosphate. ATP + L-Xylulose <=> ADP + L-Xylulose 5-phosphate (R01901, EC 2.7.1.53). Catalysed by L-xylulokinase: B5V46_15475.
  O-Succinyl-L-homoserine <=> L-Homocysteine. O-Succinyl-L-homoserine + Hydrogen sulfide <=> L-Homocysteine + Succinate (R01288, EC 2.5.1.-). Catalysed by O-succinylhomoserine sulfhydrylase: B5V46_03985.
  Indole-3-acetaldehyde <=> Indole-3-acetate. Indole-3-acetaldehyde + NAD+ + H2O <=> Indole-3-acetate + NADH + H+ (R02678, EC 1.2.1.3). Catalysed by aldehyde dehydrogenase (NAD+): B5V46_13900, B5V46_13955.
  (Indol-3-yl)acetamide <=> Indole-3-acetate. (Indol-3-yl)acetamide + H2O <=> Indole-3-acetate + Ammonia (R03096, EC 3.5.1.4). Catalysed by amidase: B5V46_07960, B5V46_14875.
  L-Formylkynurenine <=> Formylanthranilate. L-Formylkynurenine + H2O <=> Formylanthranilate + L-Alanine (R03936, EC 3.7.1.3). Catalysed by kynureninase: B5V46_06345.
  Formylanthranilate <=> Anthranilate. Formylanthranilate + H2O <=> Formate + Anthranilate (R00988, EC 3.5.1.9). Catalysed by arylformamidase: B5V46_13975.
  Anthranilate <=> L-Kynurenine. L-Kynurenine + H2O <=> Anthranilate + L-Alanine (R00987, EC 3.7.1.3). Catalysed by kynureninase: B5V46_06345.
  3-Hydroxyanthranilate <=> Cinnavalininate. 2 3-Hydroxyanthranilate + 4 Oxygen <=> Cinnavalininate + 2 Superoxide + 2 Hydrogen peroxide + 2 H+ (R02670, EC 1.11.1.21). Catalysed by catalase-peroxidase: B5V46_08200.
  Nicotinate D-ribonucleotide <=> Nicotinate. Nicotinate D-ribonucleotide + Diphosphate + ADP + Orthophosphate <=> Nicotinate + 5-Phospho-alpha-D-ribose 1-diphosphate + ATP + H2O + H+ (R01724, EC 6.3.4.21). Catalysed by nicotinate phosphoribosyltransferase: B5V46_03260.
  Nicotinate <=> Nicotinamide. Nicotinamide + H2O <=> Nicotinate + Ammonia (R01268, EC 3.5.1.19). Catalysed by nicotinamidase/pyrazinamidase: B5V46_03255.
  Nicotinate D-ribonucleotide <=> Deamino-NAD+. Deamino-NAD+ + H2O <=> AMP + Nicotinate D-ribonucleotide (R03004, EC 3.6.1.22, 3.6.1.9). Catalysed by NAD+ diphosphatase: B5V46_02620; nucleoside triphosphate diphosphatase: B5V46_11485.
  Nicotinate D-ribonucleotide <=> Nicotinate D-ribonucleoside. Nicotinate D-ribonucleotide + H2O <=> Nicotinate D-ribonucleoside + Orthophosphate (R03346, EC 3.1.3.5). Catalysed by 5'/3'-nucleotidase: B5V46_06125; 5'-nucleotidase / UDP-sugar diphosphatase: B5V46_10725.
  Nicotinate D-ribonucleoside <=> Nicotinate. Nicotinate D-ribonucleoside + Orthophosphate <=> Nicotinate + alpha-D-Ribose 1-phosphate + H+ (R02295, EC 2.4.2.1). Catalysed by purine-nucleoside phosphorylase: B5V46_04540.
  NAD+ <=> NADP+. ATP + NAD+ <=> ADP + NADP+ (R00104, EC 2.7.1.23). Catalysed by NAD+ kinase: B5V46_12615.
  NAD+ <=> Nicotinamide. NAD+ + Histone N6-acetyl-L-lysine + H2O <=> Nicotinamide + Histone-L-lysine + O-Acetyl-ADP-ribose + H+ (R10633, EC 2.3.1.286). Catalysed by NAD-dependent protein deacetylase/lipoamidase: B5V46_05965.
  NAD+ <=> Nicotinamide. NAD+ + Protein N6-acetyl-L-lysine + H2O <=> Nicotinamide + Protein lysine + O-Acetyl-ADP-ribose + H+ (R10634, EC 2.3.1.286). Catalysed by NAD-dependent protein deacetylase/lipoamidase: B5V46_05965.
  NAD+ <=> NADP+. NADPH + NAD+ + H+ <=> NADP+ + NADH + H+ (R13176, EC 7.1.1.1). Catalysed by proton-translocating NAD(P)+ transhydrogenase subunit alpha: B5V46_06355; proton-translocating NAD(P)+ transhydrogenase subunit beta: pntB (B5V46_06360).
  dGDP <=> dGTP. dGTP + Pyruvate <=> dGDP + Phosphoenolpyruvate (R01858, EC 2.7.1.40). Catalysed by pyruvate kinase: B5V46_11845.
  dCDP <=> dCMP. ATP + dCMP <=> ADP + dCDP (R01665, EC 2.7.4.25). Catalysed by CMP/dCMP kinase: B5V46_13395.
  Links Enzyme N6-(lipoyl)lysine + 4-Methyl-2-oxopentanoate and [Dihydrolipoyllysine-residue (2-methylpropanoyl)transferase] S-(3-methylbutanoyl)dihydrolipoyllysine. 4-Methyl-2-oxopentanoate + Enzyme N6-(lipoyl)lysine <=> [Dihydrolipoyllysine-residue (2-methylpropanoyl)transferase] S-(3-methylbutanoyl)dihydrolipoyllysine + CO2 (R01702, EC 1.2.4.4). Catalysed by 2-oxoisovalerate dehydrogenase E1 component: B5V46_18670.
  2-(alpha-D-Mannosyl)-3-phosphoglycerate <=> 2-O-(alpha-D-Mannosyl)-D-glycerate. 2-(alpha-D-Mannosyl)-3-phosphoglycerate + H2O <=> 2-O-(alpha-D-Mannosyl)-D-glycerate + Orthophosphate (R05790, EC 3.1.3.70). Catalysed by mannosyl-3-phosphoglycerate phosphatase: B5V46_15305.
  L-Alanine <=> Pyruvate. L-Alanine + NAD+ + H2O <=> Pyruvate + Ammonia + NADH + H+ (R00396, EC 1.4.1.1). Catalysed by alanine dehydrogenase: B5V46_02600.
  L-Alanine <=> D-Alanine (R00401, EC 5.1.1.1). Catalysed by alanine racemase: B5V46_09965.
  2,3-Dihydroxytoluene <=> 2-Hydroxy-6-keto-2,4-heptadienoate. 2,3-Dihydroxytoluene + Oxygen <=> 2-Hydroxy-6-keto-2,4-heptadienoate (R04089, EC 1.13.11.2). Catalysed by catechol 2,3-dioxygenase: B5V46_04630.
  Formate <=> CO2. Formate + NAD+ <=> H+ + CO2 + NADH (R00519, EC 1.17.1.9). Catalysed by formate dehydrogenase major subunit: B5V46_06505; formate dehydrogenase iron-sulfur subunit: B5V46_06510; formate dehydrogenase subunit delta: B5V46_06495; formate dehydrogenase subunit gamma: B5V46_06515.
  4-Guanidinobutanamide <=> 4-Guanidinobutanoate. 4-Guanidinobutanamide + H2O <=> 4-Guanidinobutanoate + Ammonia (R03180, EC 3.5.1.4). Catalysed by amidase: B5V46_07960, B5V46_14875.
  D-Arginine <=> 5-Guanidino-2-oxopentanoate. D-Arginine + 2-Oxo acid <=> 5-Guanidino-2-oxopentanoate + D-Amino acid (R02924, EC 2.6.1.21). Catalysed by D-alanine transaminase: B5V46_11915.
  Indole <=> L-Tryptophan. L-Serine + Indole <=> L-Tryptophan + H2O (R00674, EC 4.2.1.20). Catalysed by tryptophan synthase alpha chain: B5V46_11755; tryptophan synthase beta chain: B5V46_13360; tryptophan synthase beta chain: B5V46_00255.
  Pyridoxal phosphate <=> Pyridoxamine phosphate. Pyridoxamine phosphate + H2O + Oxygen <=> Pyridoxal phosphate + Ammonia + Hydrogen peroxide (R00277, EC 1.4.3.5). Catalysed by pyridoxamine 5'-phosphate oxidase: B5V46_11325.
  Pyridoxamine phosphate <=> Pyridoxamine. ATP + Pyridoxamine <=> ADP + Pyridoxamine phosphate (R02493, EC 2.7.1.35). Catalysed by pyridoxine kinase: B5V46_06715, B5V46_15260.
  O-Phospho-L-serine <=> L-Cysteine. O-Phospho-L-serine + Hydrogen sulfide <=> L-Cysteine + Orthophosphate (R07274, EC 2.5.1.47). Catalysed by cysteine synthase: B5V46_10625, B5V46_11890.
  Thymine <=> Thymidine. Thymidine + Orthophosphate <=> Thymine + 2-Deoxy-D-ribose 1-phosphate (R01570, EC 2.4.2.4). Catalysed by thymidine phosphorylase: B5V46_12590.
  dTTP <=> dTMP. dTTP + H2O <=> dTMP + Diphosphate (R11323, EC 3.6.1.9, 3.6.1.-). Catalysed by nucleoside triphosphate diphosphatase: B5V46_11485; nucleoside triphosphate pyrophosphatase: B5V46_00390, B5V46_17935.
  Thymidine <=> dTMP. dTMP + H2O <=> Thymidine + Orthophosphate (R01569, EC 3.1.3.5, 3.1.3.89). Catalysed by 5'/3'-nucleotidase: B5V46_06125; 5'-nucleotidase: B5V46_00265; 5'-nucleotidase / UDP-sugar diphosphatase: B5V46_10725.
  3-Hydroxypimeloyl-CoA <=> 3-Oxopimeloyl-CoA. 3-Hydroxypimeloyl-CoA + NAD+ <=> 3-Oxopimeloyl-CoA + NADH + H+ (R05305, EC 1.1.1.35). Catalysed by 3-hydroxyacyl-CoA dehydrogenase / enoyl-CoA hydratase / 3-hydroxybutyryl-CoA epimerase: B5V46_12550; 3-hydroxyacyl-CoA dehydrogenase: B5V46_05355.
  Biotin <=> Biotinyl-5'-AMP. ATP + Biotin <=> Diphosphate + Biotinyl-5'-AMP (R01074, EC 6.3.4.15). Catalysed by BirA family transcriptional regulator, biotin operon repressor / biotin---[acetyl-CoA-carboxylase] ligase: B5V46_06245.
  Biotinyl-5'-AMP <=> Holo-[carboxylase]. Biotinyl-5'-AMP + Apo-[carboxylase] <=> AMP + Holo-[carboxylase] (R05145, EC 6.3.4.15). Catalysed by BirA family transcriptional regulator, biotin operon repressor / biotin---[acetyl-CoA-carboxylase] ligase: B5V46_06245.
  (S)-Allantoin <=> (R)(-)-Allantoin (R03925, EC 5.1.99.3). Catalysed by allantoin racemase: B5V46_05100, B5V46_15435.
  (S)-Ureidoglycine <=> (S)-Ureidoglycolate. (S)-Ureidoglycine + H2O <=> (S)-Ureidoglycolate + Ammonia (R05554, EC 3.5.3.26). Catalysed by (S)-ureidoglycine aminohydrolase: B5V46_08050.
  (S)-Ureidoglycolate <=> Urea. (S)-Ureidoglycolate <=> Glyoxylate + Urea (R00776, EC 4.3.2.3). Catalysed by ureidoglycolate lyase: B5V46_08055.
  Urea <=> HCO3-. Urea + 2 H2O <=> HCO3- + 2 Ammonia (R13420, EC 3.5.1.5). Catalysed by urease subunit alpha: B5V46_10945; urease subunit beta: B5V46_10960; urease subunit gamma: B5V46_10965.
  HCO3- <=> CO2. HCO3- + H+ <=> CO2 + H2O (R10092, EC 4.2.1.1). Catalysed by carbonic anhydrase: B5V46_00940.
  Starch <=> alpha-D-Glucose. Starch + H2O <=> D-Glucose + Starch (R01790, EC 3.2.1.3). Catalysed by glucoamylase: B5V46_10865.
  Maltose <=> D-Glucose. Maltose + H2O <=> 2 D-Glucose (R00028, EC 3.2.1.20). Catalysed by alpha-glucosidase: B5V46_08980.
  Maltose <=> D-Glucose. Amylose + n D-Glucose <=> n Maltose (R05196, EC 2.4.1.25). Catalysed by 4-alpha-glucanotransferase: B5V46_08880.
  S-Adenosyl-L-homocysteine <=> S-Inosyl-L-homocysteine. S-Adenosyl-L-homocysteine + H2O <=> S-Inosyl-L-homocysteine + Ammonia (R00193, EC 3.5.4.28). Catalysed by 5-methylthioadenosine/S-adenosylhomocysteine deaminase: B5V46_05080.
  4a-Hydroxytetrahydrobiopterin <=> Dihydrobiopterin. 4a-Hydroxytetrahydrobiopterin <=> Dihydrobiopterin + H2O (R04734, EC 4.2.1.96). Catalysed by 4a-hydroxytetrahydrobiopterin dehydratase: B5V46_01115.
  Naringenin <=> Naringenin 7-O-beta-D-glucoside. Naringenin 7-O-beta-D-glucoside + H2O <=> Naringenin + beta-D-Glucose (R13081, EC 3.2.1.21). Catalysed by beta-glucosidase: B5V46_10855; beta-glucosidase: B5V46_08960.
  1-Hydroxy-1,2-dihydrolycopene <=> 3,4-Dihydroanhydrorhodovibrin. 1-Hydroxy-1,2-dihydrolycopene + S-Adenosyl-L-methionine <=> 3,4-Dihydroanhydrorhodovibrin + S-Adenosyl-L-homocysteine (R07527, EC 2.1.1.210). Catalysed by demethylspheroidene O-methyltransferase: B5V46_17495.
  3,4-Dihydroanhydrorhodovibrin <=> 3',4'-Dihydrorhodovibrin. 3,4-Dihydroanhydrorhodovibrin + H2O <=> 3',4'-Dihydrorhodovibrin (R07528, EC 4.2.1.131). Catalysed by carotenoid 1,2-hydratase: B5V46_17510.
  3',4'-Dihydrorhodovibrin <=> 3,4,3',4'-Tetrahydrospirilloxanthin. 3',4'-Dihydrorhodovibrin + S-Adenosyl-L-methionine <=> 3,4,3',4'-Tetrahydrospirilloxanthin + S-Adenosyl-L-homocysteine (R07529, EC 2.1.1.210). Catalysed by demethylspheroidene O-methyltransferase: B5V46_17495.
  Spirilloxanthin <=> 2-Ketospirilloxanthin. Spirilloxanthin + 2 Oxygen + 4 Reduced ferredoxin + 4 H+ <=> 2-Ketospirilloxanthin + 3 H2O + 4 Oxidized ferredoxin (R07525, EC 1.14.15.9). Catalysed by spheroidene monooxygenase: B5V46_02535.
  2-Ketospirilloxanthin <=> 2,2'-Diketospirilloxanthin. 2-Ketospirilloxanthin + 2 Oxygen + 4 Reduced ferredoxin + 4 H+ <=> 2,2'-Diketospirilloxanthin + 3 H2O + 4 Oxidized ferredoxin (R07526, EC 1.14.15.9). Catalysed by spheroidene monooxygenase: B5V46_02535.
  (S)-3-Sulfolactate <=> 3-Sulfopyruvate. (S)-3-Sulfolactate + NAD+ <=> 3-Sulfopyruvate + NADH + H+ (R05693, EC 1.1.1.310). Catalysed by (S)-sulfolactate dehydrogenase: B5V46_17730.
  (2R)-3-Sulfolactate <=> 3-Sulfopyruvate. (2R)-3-Sulfolactate + NADP+ <=> 3-Sulfopyruvate + NADPH + H+ (R07137, EC 1.1.1.338). Catalysed by (2R)-3-sulfolactate dehydrogenase (NADP+): B5V46_17735.
  (2R)-3-Sulfolactate <=> Pyruvate. (2R)-3-Sulfolactate <=> Pyruvate + HSO3- (R07633, EC 4.4.1.24). Catalysed by (2R)-sulfolactate sulfo-lyase subunit alpha: B5V46_17720; (2R)-sulfolactate sulfo-lyase subunit beta: B5V46_17725.
  L-2,4-Diaminobutanoate <=> 1,3-Diaminopropane. L-2,4-Diaminobutanoate <=> 1,3-Diaminopropane + CO2 (R07650, EC 4.1.1.86). Catalysed by L-2,4-diaminobutyrate decarboxylase: B5V46_15490.
  (S)-4-Hydroxymandelonitrile <=> Dhurrin. Dhurrin + H2O <=> (S)-4-Hydroxymandelonitrile + beta-D-Glucose (R10035, EC 3.2.1.21). Catalysed by beta-glucosidase: B5V46_10855; beta-glucosidase: B5V46_08960.
  Reduced FMN <=> Dimethylbenzimidazole. Reduced FMN + Oxygen <=> Dimethylbenzimidazole + D-Erythrose 4-phosphate + H2O (R09083, EC 1.13.11.79). Catalysed by 5,6-dimethylbenzimidazole synthase: B5V46_03740.
  S-(Hydroxymethyl)glutathione <=> S-Formylglutathione. S-(Hydroxymethyl)glutathione + NAD+ <=> S-Formylglutathione + NADH + H+ (R06983, EC 1.1.1.284). Catalysed by S-(hydroxymethyl)glutathione dehydrogenase / alcohol dehydrogenase: B5V46_16440.
  S-Formylglutathione <=> Formate. S-Formylglutathione + H2O <=> Formate + Glutathione (R00527, EC 3.1.2.12). Catalysed by S-formylglutathione hydrolase: B5V46_00985.
  Trimethylamine <=> Trimethylamine N-oxide. Trimethylamine + 2 Ferricytochrome c + H2O <=> Trimethylamine N-oxide + 2 Ferrocytochrome c + 2 H+ (R02560, EC 1.7.2.3). Catalysed by trimethylamine-N-oxide reductase (cytochrome c): B5V46_18725.
  Molybdoenzyme molybdenum cofactor <=> Guanylyl molybdenum cofactor. Molybdoenzyme molybdenum cofactor + GTP <=> Guanylyl molybdenum cofactor + Diphosphate (R11581, EC 2.7.7.77). Catalysed by molybdenum cofactor guanylyltransferase: B5V46_12045.
  Molybdoenzyme molybdenum cofactor <=> Cytidylyl molybdenum cofactor. Molybdoenzyme molybdenum cofactor + CTP <=> Cytidylyl molybdenum cofactor + Diphosphate (R11582, EC 2.7.7.76). Catalysed by molybdenum cofactor cytidylyltransferase: B5V46_09425.
  5-Oxoproline <=> L-Glutamate. ATP + 5-Oxoproline + 2 H2O <=> ADP + Orthophosphate + L-Glutamate (R00251, EC 3.5.2.9). Catalysed by 5-oxoprolinase (ATP-hydrolysing): B5V46_15405.
  Propanoate <=> Propanoyl-CoA. ATP + Propanoate + CoA <=> AMP + Diphosphate + Propanoyl-CoA (R00925, EC 6.2.1.1, 6.2.1.17). Catalysed by acetyl-CoA synthetase: B5V46_02365, B5V46_05290, B5V46_18390; propionyl-CoA synthetase: prpE (B5V46_12600).
  Propanoate <=> Propanoyl phosphate. ATP + Propanoate <=> ADP + Propanoyl phosphate (R01353, EC 2.7.2.1). Catalysed by acetate kinase: B5V46_11690, B5V46_15150.
  D-Tagatose 6-phosphate <=> D-Tagatose 1,6-bisphosphate. D-Tagatose 6-phosphate + ATP <=> D-Tagatose 1,6-bisphosphate + ADP (R03236, EC 2.7.1.11). Catalysed by 6-phosphofructokinase 2: B5V46_13070.
  D-Tagatose 6-phosphate <=> D-Tagatose 1,6-bisphosphate. CTP + D-Tagatose 6-phosphate <=> CDP + D-Tagatose 1,6-bisphosphate (R03237, EC 2.7.1.11). Catalysed by 6-phosphofructokinase 2: B5V46_13070.
  D-Tagatose 6-phosphate <=> D-Tagatose 1,6-bisphosphate. UTP + D-Tagatose 6-phosphate <=> UDP + D-Tagatose 1,6-bisphosphate (R03238, EC 2.7.1.11). Catalysed by 6-phosphofructokinase 2: B5V46_13070.
  D-Tagatose 6-phosphate <=> D-Tagatose 1,6-bisphosphate. ITP + D-Tagatose 6-phosphate <=> IDP + D-Tagatose 1,6-bisphosphate (R03239, EC 2.7.1.11). Catalysed by 6-phosphofructokinase 2: B5V46_13070.
  myo-Inositol 4-phosphate <=> myo-Inositol. myo-Inositol 4-phosphate + H2O <=> myo-Inositol + Orthophosphate (R01186, EC 3.1.3.25). Catalysed by myo-inositol-1(or 4)-monophosphatase: B5V46_01900, B5V46_10225.
  4-Aminobutyraldehyde <=> 4-Aminobutanoate. 4-Aminobutyraldehyde + NADP+ + H2O <=> 4-Aminobutanoate + NADPH + H+ (R01986, EC 1.2.1.3). Catalysed by aldehyde dehydrogenase (NAD+): B5V46_13900, B5V46_13955.
  4-Aminobutyraldehyde <=> 4-Aminobutanoate. 4-Aminobutyraldehyde + NAD+ + H2O <=> 4-Aminobutanoate + NADH + H+ (R02549, EC 1.2.1.3). Catalysed by aldehyde dehydrogenase (NAD+): B5V46_13900, B5V46_13955.
  5-Hydroxy-N-formylkynurenine <=> 5-Hydroxykynurenine. 5-Hydroxy-N-formylkynurenine + H2O <=> 5-Hydroxykynurenine + Formate (R04911, EC 3.5.1.9). Catalysed by arylformamidase: B5V46_13975.
  3,4-Dihydroxymandelaldehyde <=> 3,4-Dihydroxyphenylethyleneglycol. 3,4-Dihydroxyphenylethyleneglycol + NAD+ <=> 3,4-Dihydroxymandelaldehyde + NADH + H+ (R04880, EC 1.1.1.1). Catalysed by S-(hydroxymethyl)glutathione dehydrogenase / alcohol dehydrogenase: B5V46_16440; alcohol dehydrogenase, propanol-preferring: B5V46_13840.
  Creatine <=> Sarcosine. Creatine + H2O <=> Sarcosine + Urea (R01566, EC 3.5.3.3). Catalysed by creatinase: B5V46_13935.
  Creatinine <=> N-Methylhydantoin. Creatinine + H2O <=> N-Methylhydantoin + Ammonia (R02922, EC 3.5.4.21). Catalysed by cytosine/creatinine deaminase: B5V46_14405.
  L-Glutamate 5-semialdehyde <=> L-Glutamate. L-Glutamate 5-semialdehyde + NAD+ + H2O <=> L-Glutamate + NADH + H+ (R00245, EC 1.2.1.88). Catalysed by RHH-type transcriptional regulator, proline utilization regulon repressor / proline dehydrogenase / delta 1-pyrroline-5-carboxylate dehydrogenase: B5V46_10205.
  3'-Phosphoadenylyl sulfate <=> Adenylyl sulfate. 3'-Phosphoadenylyl sulfate + H2O <=> Adenylyl sulfate + Orthophosphate (R00508, EC 3.1.3.7). Catalysed by 3'(2'), 5'-bisphosphate nucleotidase: B5V46_00655.
  Parapyruvate <=> Pyruvate. Parapyruvate <=> 2 Pyruvate (R00008, EC 4.1.3.17). Catalysed by 4-hydroxy-4-methyl-2-oxoglutarate aldolase: B5V46_18570.
  sn-Glycerol 3-phosphate <=> Glycerone phosphate. sn-Glycerol 3-phosphate + NAD+ <=> Glycerone phosphate + NADH + H+ (R00842, EC 1.1.1.94). Catalysed by glycerol-3-phosphate dehydrogenase (NAD(P)+): B5V46_00230, B5V46_16655.
  sn-Glycerol 3-phosphate <=> Glycerone phosphate. sn-Glycerol 3-phosphate + NADP+ <=> Glycerone phosphate + NADPH + H+ (R00844, EC 1.1.1.94). Catalysed by glycerol-3-phosphate dehydrogenase (NAD(P)+): B5V46_00230, B5V46_16655.
  sn-Glycerol 3-phosphate <=> Glycerol. ATP + Glycerol <=> ADP + sn-Glycerol 3-phosphate (R00847, EC 2.7.1.30). Catalysed by glycerol kinase: B5V46_11045.
  sn-Glycerol 3-phosphate <=> Glycerone phosphate. sn-Glycerol 3-phosphate + FAD <=> Glycerone phosphate + FADH2 (R00848, EC 1.1.5.3). Catalysed by glycerol-3-phosphate dehydrogenase: B5V46_05820, B5V46_15470.
  sn-Glycerol 3-phosphate <=> 1-Acyl-sn-glycerol 3-phosphate. Acyl phosphate + sn-Glycerol 3-phosphate <=> 1-Acyl-sn-glycerol 3-phosphate + Orthophosphate (R12241, EC 2.3.1.275). Catalysed by acyl phosphate:glycerol-3-phosphate acyltransferase: B5V46_12135.
  Ethanolamine <=> Acetaldehyde. Ethanolamine <=> Acetaldehyde + Ammonia (R00749, EC 4.3.1.7). Catalysed by ethanolamine ammonia-lyase large subunit: B5V46_00860; ethanolamine ammonia-lyase small subunit: B5V46_00865.
  Phosphatidylglycerophosphate <=> Phosphatidylglycerol. Phosphatidylglycerophosphate + H2O <=> Phosphatidylglycerol + Orthophosphate (R02029, EC 3.1.3.27). Catalysed by phosphatidylglycerophosphatase A: B5V46_09845.

This pathway is Metabolic pathways - Rhodovulum sp. MB263.
KEGG pathway rhm01100
